Path2Models BMID000000142646: Phenylpropanoid biosynthesis
Organism: Rivularia sp. PCC 7116
3 reactions and 1 gene.
The model assigns no subsystems; reactions are grouped by the KEGG pathway of their KEGG reaction, so a group may be only a fragment of its pathway. Arrows are two-way because the pipeline did not curate directions.

1. Donor:hydrogen-peroxide oxidoreductase (MNXR15520_i), EC 1.11.1.21, 1.11.1.7
   4-hydroxycinnamyl alcohol ⇌ p-hydroxyphenyl lignin  (intracellular)
   Genes: Riv7116_4118

2. Donor:hydrogen-peroxide oxidoreductase (MNXR15083_i), EC 1.11.1.21, 1.11.1.7
   coniferol ⇌ guaiacyl lignin  (intracellular)
   Genes: Riv7116_4118

3. Donor:hydrogen-peroxide oxidoreductase (MNXR35951_i), EC 1.11.1.21, 1.11.1.7
   sinapyl alcohol ⇌ syringal lignin  (intracellular)
   Genes: Riv7116_4118